# Flavin Biosynthesis (SMP0473565)

Organism: Escherichia coli O157:H7 str. Sakai
Category: Metabolite Pathway / Metabolic
Propagated by homology from SMP0001985

## Summary
The process of flavin biosynthesis starts with GTP being metabolized by interacting with 3 molecules of water through a GTP cyclohydrolase resulting in a release of formic acid, a pyrophosphate, two hydrog ions and 2,5-diamino-6-(5-phospho-D-ribosylamino)pyrimidin-4(3H)-one or 2,5-Diamino-6-hydroxy-4-(5-phosphoribosylamino)pyrimidine. Either of these compounds interacts with a water molecule and a hydrogen ion through a fused diaminohydroxyphosphoribosylaminopyrimidine deaminase / 5-amino-6-(5-phosphoribosylamino)uracil reductase resulting in an ammonium and 5-amino-6-(5-phospho-D-ribosylamino)uracil. This compound then interacts with a hydrogen ion through a NADPH dependent fused diaminohydroxyphosphoribosylaminopyrimidine deaminase / 5-amino-6-(5-phosphoribosylamino)uracil reductase resulting in the release of a NADP and a 5-amino-6-(5-phospho-D-ribitylamino)uracil. This compound then interacts with a water molecule through a 5-amino-6-(5-phospho-D-ribitylamino)uracil phosphatase resulting in a release of a phosphate, and a 5-amino-6-(D-ribitylamino)uracil. D-ribulose 5-phosphate interacts with a3,4-dihydroxy-2-butanone 4-phosphate synthase resulting in the release of formic acid, a hydrogen ion and 1-deoxy-L-glycero-tetrulose 4-phosphate. A 5-amino-6-(D-ribitylamino)uracil and 1-deoxy-L-glycero-tetrulose 4-phosphate interact through a 6,7-dimethyl-8-ribityllumazine synthase resulting in the release of 2 water molecules, a phosphate, a hydrogen ion and a 6,7-dimethyl-8-(1-D-ribityl)lumazine. The latter compound then interacts with a hydrogen ion through a riboflavin synthase resulting in the release of a riboflavin and a 5-amino-6-(d-ribitylamino)uracil. The riboflavin is then phosphorylated through an ATP dependent riboflavin kinase resulting in the release of a ADP, a hydrogen ion and a FLAVIN MONONUCLEOTIDE. The flavin mononucleotide interad with a hydrogen ion and an ATP through the riboflavin kinase resulting in the release of a pyrophosphate and Flavin Adenine dinucleotide. This compound is then exported into the periplasm through a FMN/FAD exporter.

## References
PMID 1665332, PMID 8304099, PMID 9278503, PMID 1406588, PMID 16738553, PMID 2254268, PMID 1379743, PMID 9022701, PMID 9023191, PMID 9097039, PMID 12927541, PMID 2985604, PMID 1630901